KBase model GCF_000180175.2: Peptidoglycan biosynthesis
Organism: Plautia stali symbiont
5 reactions and 2 genes.
The model file names no subsystems; reactions are grouped by the subsystem or pathway that their identifiers have in BiGG, VMH, KEGG or MetaCyc, so a group may be only a fragment of its pathway.

- H2O + Bactoprenyl diphosphate → Phosphate + 2 H+ + Undecaprenylphosphate in the cytosol. Undecaprenyl-diphosphate phosphohydrolase (EC 3.6.1.27), no gene assigned.
- Undecaprenylphosphate + UDPMurAc(oyl-L-Ala-D-gamma-Glu-L-Lys-D-Ala-D-Ala) ⇌ UMP + MurAc(oyl-L-Ala-D-gamma-Glu-L-Lys-D-Ala-D-Ala)-diphospho- undecaprenol in the cytosol. UDPMurAc(oyl-L-Ala-D-gamma-Glu-L-Lys-D-Ala-D-Ala):undecaprenyl-phosphate phospho-N-acetylmuramoyl-pentapeptide-transferase (EC 2.7.8.13), encoded by EO5_RS00840.
- Undecaprenylphosphate + UDP-N-acetylmuramoyl-L-alanyl-D-glutamyl-6-carboxy-L-lysyl-D-alanyl- D-alanine ⇌ UMP + Undecaprenyl-diphospho-N-acetylmuramoyl-L-alanyl-D-glutamyl-meso-2-6-diaminopimeloyl-D-alanyl-D-alanine in the cytosol. UDP-N-acetylmuramoyl-L-alanyl-gamma-D-glutamyl-meso-2,6-diaminopimeloyl-D-alanyl-D-alanine:undecaprenyl-phosphate phospho-N-acetylmuramoyl-pentapeptide-transferase (EC 2.7.8.13), encoded by EO5_RS00840.
- UDP-N-acetylglucosamine + Undecaprenyl-diphospho-N-acetylmuramoyl-L-alanyl-D-glutamyl-meso-2-6-diaminopimeloyl-D-alanyl-D-alanine ⇌ UDP + Undecaprenyl-diphospho-N-acetylmuramoyl--N-acetylglucosamine-L-ala-D-glu-meso-2-6-diaminopimeloyl-D-ala-D-ala in the cytosol. UDP-N-acetyl-D-glucosamine:undecaprenyl-diphospho-N-acetylmuramoyl-L-alanyl-gamma-D-glutamyl-meso-2,6-diaminopimeloyl-D-alanyl-D-alanine 4-beta-N-acetylglucosaminlytransferase (EC 2.4.1.227), encoded by EO5_RS00855.
- UDP-N-acetylglucosamine + MurAc(oyl-L-Ala-D-gamma-Glu-L-Lys-D-Ala-D-Ala)-diphospho- undecaprenol ⇌ UDP + Undecaprenyl-diphospho-N-acetylmuramoyl-(N-acetylglucosamine)-L-alanyl-gamma-D-glutamyl-L-lysyl-D-alanyl-D-alanine in the cytosol. UDP-N-acetyl-D-glucosamine:N-acetyl-alpha-D-muramyl(oyl-L-Ala-gamma-D-Glu-L-Lys-D-Ala-D-Ala)-diphosphoundecaprenol 4-beta-N-acetylglucosaminlytransferase (EC 2.4.1.227), encoded by EO5_RS00855.